Chondroitin / heparan sulfate biosynthesis in Homo sapiens
Subsystem of Generic genome-scale metabolic model of Homo sapiens (WalhoutLab/eFPA), a genome-scale metabolic model of Homo sapiens. It holds 45 reactions and 44 genes.

1. HMR_7200, EC 2.4.2.26
   [protein]-L-serine + UDP-xylose => H+ + UDP + Xyl-L-Ser-[protein]  (endoplasmic reticulum)
   Genes: XYLT2 or XYLT1

2. HMR_7202, EC 2.4.1.133
   UDP-galactose + Xyl-L-Ser-[protein] => Gal-Xyl-L-Ser-[protein] + H+ + UDP  (Golgi apparatus)
   Genes: B4GALT7

3. HMR_7203, EC 2.4.1.134
   Gal-Xyl-L-Ser-[protein] + UDP-galactose => Gal2-Xyl-L-Ser-[protein] + H+ + UDP  (Golgi apparatus)
   Genes: B3GALT6

4. HMR_7205, EC 2.4.1.135
   Gal2-Xyl-L-Ser-[protein] + UDP-glucuronate => 3-beta-D-glucuronosyl-3-beta-D-galactosyl-4-beta-D-galactosyl-O-beta-D-xylosylprotein + H+ + UDP  (Golgi apparatus)
   Genes: B3GAT1 or B3GAT2 or B3GAT3

5. HMR_7206, EC 2.4.1.174
   3-beta-D-glucuronosyl-3-beta-D-galactosyl-4-beta-D-galactosyl-O-beta-D-xylosylprotein + UDP-N-acetyl-D-galactosamine => chondroitin sulfate precursor (GalNAc-GlcA-(Gal)2-Xyl-L-Ser (protein)) + H+ + UDP  (Golgi apparatus)
   Genes: CSGALNACT1 or CSGALNACT2

6. HMR_7491, EC 2.8.2.5, 2.8.2.35
   chondroitin sulfate precursor (GalNAc-GlcA-(Gal)2-Xyl-L-Ser (protein)) + 2 PAPS => chondroitin sulfate A (GalNAc4S-GlcA), B (IdoA2S-GalNAc4S), and E (GalNAc4,6diS-GlcA), precursor 1 + 2 H+ + 2 PAP  (Golgi apparatus)
   Genes: CHST12 or CHST14 or CHST11 or CHST13

7. HMR_7492, EC 2.8.2.17
   chondroitin sulfate A (GalNAc4S-GlcA), B (IdoA2S-GalNAc4S), and E (GalNAc4,6diS-GlcA), precursor 1 + 2 PAPS => chondroitin sulfate E (GalNAc4,6diS-GlcA), precursor 2 + 2 H+ + 2 PAP  (Golgi apparatus)
   Genes: CHST7

8. HMR_7493, EC 2.4.1.175, 2.4.1.226
   chondroitin sulfate E (GalNAc4,6diS-GlcA), precursor 2 + UDP-glucuronate => chondroitin sulfate E (GalNAc4,6diS-GlcA), precursor 3 + H+ + UDP  (Golgi apparatus)
   Genes: CHPF2 or CHPF or CHSY1 or CHSY3

9. HMR_7494, EC 2.4.1.226
   chondroitin sulfate E (GalNAc4,6diS-GlcA), precursor 3 + UDP-N-acetylglucosamine => chondroitin sulfate E (GalNAc4,6diS-GlcA), precursor 4 + H+ + UDP  (Golgi apparatus)
   Genes: CHPF or CHSY1 or CSGALNACT1 or CSGALNACT2 or CHSY3

10. HMR_7551
   chondroitin sulfate E (GalNAc4,6diS-GlcA), precursor 4 + PAPS => chondroitin sulfate E (GalNAc4,6diS-GlcA), precursor 5a + H+ + PAP  (Golgi apparatus)
   Genes: CHST12 or CHST14 or CHST11 or CHST13

11. HMR_7553, EC 2.8.2.17
   chondroitin sulfate E (GalNAc4,6diS-GlcA), precursor 5a + PAPS => chondroitin sulfate E (GalNAc4,6diS-GlcA) proteoglycan + H+ + PAP  (Golgi apparatus)
   Genes: CHST7

12. HMR_7552, EC 2.8.2.17, 2.8.2.33
   chondroitin sulfate E (GalNAc4,6diS-GlcA), precursor 4 + PAPS => chondroitin sulfate E (GalNAc4,6diS-GlcA), precursor 5b + H+ + PAP  (Golgi apparatus)
   Genes: CHST3 or CHST7 or CHST15

13. HMR_7554
   chondroitin sulfate E (GalNAc4,6diS-GlcA), precursor 5b + PAPS => chondroitin sulfate E (GalNAc4,6diS-GlcA) proteoglycan + H+ + PAP  (Golgi apparatus)
   Evidence: PMID 10956661

14. HMR_7495, EC 2.4.1.175, 2.4.1.226
   chondroitin sulfate A (GalNAc4S-GlcA), B (IdoA2S-GalNAc4S), and E (GalNAc4,6diS-GlcA), precursor 1 + UDP-glucuronate => chondroitin sulfate A (GalNAc4S-GlcA) and B (IdoA2S-GalNAc4S), precursor 2 + H+ + UDP  (Golgi apparatus)
   Genes: CHPF2 or CHPF or CHSY1 or CHSY3

15. HMR_7496, EC 2.4.1.226
   chondroitin sulfate A (GalNAc4S-GlcA) and B (IdoA2S-GalNAc4S), precursor 2 + UDP-N-acetylglucosamine => chondroitin sulfate A (GalNAc4S-GlcA) and B (IdoA2S-GalNAc4S), precursor 3 + H+ + UDP  (Golgi apparatus)
   Genes: CHPF or CHSY1 or CSGALNACT1 or CSGALNACT2 or CHSY3

16. HMR_7497
   chondroitin sulfate A (GalNAc4S-GlcA) and B (IdoA2S-GalNAc4S), precursor 3 => chondroitin sulfate B (IdoA2S-GalNAc4S), precursor 4  (Golgi apparatus)

17. HMR_7509, EC 2.8.2.5, 2.8.2.35
   chondroitin sulfate B (IdoA2S-GalNAc4S), precursor 4 + PAPS => chondroitin sulfate B (IdoA2S-GalNAc4s), precursor 5 + H+ + PAP  (Golgi apparatus)
   Genes: CHST12 or CHST14 or CHST11 or CHST13

18. HMR_7510, EC 5.1.3.19, 2.8.2.-
   chondroitin sulfate B (IdoA2S-GalNAc4s), precursor 5 + PAPS => chondroitin sulfate B - dermatan sulfate (IdoA2S-GalNAc4S) proteoglycan + H+ + PAP  (Golgi apparatus)
   Genes: DSE or UST

19. HMR_7498
   chondroitin sulfate A (GalNAc4S-GlcA) and B (IdoA2S-GalNAc4S), precursor 3 + PAPS => chondroitin sulfate A (GalNAc4S-GlcA) proteoglycan + H+ + PAP  (Golgi apparatus)
   Genes: CHST12 or CHST14 or CHST11 or CHST13

20. HMR_7519, EC 2.8.2.17, 2.8.2.33
   chondroitin sulfate precursor (GalNAc-GlcA-(Gal)2-Xyl-L-Ser (protein)) + 2 PAPS => chondroitin sulfate C (GalNAc6S-GlcA) and D (GlcNAc6S-GlcA2S), precursor 1 + 2 H+ + 2 PAP  (Golgi apparatus)
   Genes: CHST3 or CHST7 or CHST15

21. HMR_7490
   chondroitin sulfate C (GalNAc6S-GlcA) and D (GlcNAc6S-GlcA2S), precursor 1 + 2 PAPS => chondroitin sulfate E (GalNAc4,6diS-GlcA), precursor 2 + 2 H+ + 2 PAP  (Golgi apparatus)

22. HMR_7520, EC 2.4.1.175, 2.4.1.226
   chondroitin sulfate C (GalNAc6S-GlcA) and D (GlcNAc6S-GlcA2S), precursor 1 + UDP-glucuronate => chondroitin sulfate C (GalNAc6S-GlcA), precursor 2 + H+ + UDP  (Golgi apparatus)
   Genes: CHPF2 or CHPF or CHSY1 or CHSY3

23. HMR_7521, EC 2.4.1.226
   chondroitin sulfate C (GalNAc6S-GlcA), precursor 2 + UDP-N-acetylglucosamine => chondroitin sulfate C (GalNAc6S-GlcA), precursor 3 + H+ + UDP  (Golgi apparatus)
   Genes: CHPF or CHSY1 or CSGALNACT1 or CSGALNACT2 or CHSY3

24. HMR_7522, EC 2.8.2.17, 2.8.2.33
   chondroitin sulfate C (GalNAc6S-GlcA), precursor 3 + PAPS => chondroitin sulfate C (GalNAc6S-GlcA) proteoglycan + H+ + PAP  (Golgi apparatus)
   Genes: CHST3 or CHST7 or CHST15

25. HMR_7534, EC 2.8.2.-
   chondroitin sulfate C (GalNAc6S-GlcA) and D (GlcNAc6S-GlcA2S), precursor 1 + PAPS => chondroitin sulfate D (GlcNAc6S-GlcA2S) precursor 2 + H+ + PAP  (Golgi apparatus)
   Genes: UST

26. HMR_7535, EC 2.4.1.175, 2.4.1.226
   chondroitin sulfate D (GlcNAc6S-GlcA2S) precursor 2 + UDP-glucuronate => chondroitin sulfate D (GlcNAc6S-GlcA2S), precursor 3 + H+ + UDP  (Golgi apparatus)
   Genes: CHPF2 or CHPF or CHSY1 or CHSY3

27. HMR_7536, EC 2.4.1.226
   chondroitin sulfate D (GlcNAc6S-GlcA2S), precursor 3 + UDP-N-acetylglucosamine => chondroitin sulfate D (GlcNAc6S-GlcA2S), precursor 4 + H+ + UDP  (Golgi apparatus)
   Genes: CHPF or CHSY1 or CSGALNACT1 or CSGALNACT2 or CHSY3

28. HMR_7537, EC 2.8.2.17, 2.8.2.33
   chondroitin sulfate D (GlcNAc6S-GlcA2S), precursor 4 + PAPS => chondroitin sulfate D (GlcNAc6S-GlcA2S), precursor 5 + H+ + PAP  (Golgi apparatus)
   Genes: CHST3 or CHST7 or CHST15

29. HMR_7538, EC 2.8.2.-
   chondroitin sulfate D (GlcNAc6S-GlcA2S), precursor 5 + PAPS => chondroitin sulfate D (GlcNAc6S-GlcA2S) proteoglycan + H+ + PAP  (Golgi apparatus)
   Genes: UST

30. HMR_7207, EC 2.4.1.223
   3-beta-D-glucuronosyl-3-beta-D-galactosyl-4-beta-D-galactosyl-O-beta-D-xylosylprotein + UDP-N-acetylglucosamine => H+ + heparan sulfate, precursor 1 + UDP  (Golgi apparatus)
   Genes: EXTL3 or EXTL2

31. HMR_7208, EC 2.4.1.224, 2.4.1.225
   heparan sulfate, precursor 1 + UDP-glucuronate => H+ + heparan sulfate, precursor 2 + UDP  (Golgi apparatus)
   Genes: EXT2 and EXT1

32. HMR_7209, EC 2.4.1.223, 2.4.1.224, 2.4.1.225
   heparan sulfate, precursor 2 + UDP-N-acetylglucosamine => H+ + heparan sulfate, precursor 3 + UDP  (Golgi apparatus)
   Genes: (EXT2 and EXT1) or EXTL3 or EXTL1

33. HMR_7210, EC 2.4.1.224, 2.4.1.225
   heparan sulfate, precursor 3 + UDP-glucuronate => H+ + heparan sulfate, precursor 4 + UDP  (Golgi apparatus)
   Genes: EXT2 and EXT1

34. HMR_7211, EC 2.4.1.223, 2.4.1.224, 2.4.1.225
   heparan sulfate, precursor 4 + UDP-N-acetylglucosamine => H+ + heparan sulfate, precursor 5 + UDP  (Golgi apparatus)
   Genes: (EXT2 and EXT1) or EXTL3 or EXTL1

35. HMR_7212, EC 2.4.1.224, 2.4.1.225
   heparan sulfate, precursor 5 + UDP-glucuronate => H+ + heparan sulfate, precursor 6 + UDP  (Golgi apparatus)
   Genes: EXT2 and EXT1

36. HMR_7213, EC 2.4.1.223, 2.4.1.224, 2.4.1.225
   heparan sulfate, precursor 6 + UDP-N-acetylglucosamine => H+ + heparan sulfate, precursor 7 + UDP  (Golgi apparatus)
   Genes: (EXT2 and EXT1) or EXTL3 or EXTL1

37. HMR_7214, EC 2.4.1.224, 2.4.1.225
   heparan sulfate, precursor 7 + UDP-glucuronate => H+ + heparan sulfate, precursor 8 + UDP  (Golgi apparatus)
   Genes: EXT2 and EXT1

38. HMR_7215, EC 2.4.1.223, 2.4.1.224, 2.4.1.225
   heparan sulfate, precursor 8 + UDP-N-acetylglucosamine => H+ + heparan sulfate, precursor 9 + UDP  (Golgi apparatus)
   Genes: (EXT2 and EXT1) or EXTL3 or EXTL1

39. HMR_7216, EC 2.8.2.8
   4 H2O + heparan sulfate, precursor 9 + 4 PAPS => 4 acetate + 4 H+ + heparan sulfate, precursor 10 + 4 PAP  (Golgi apparatus)
   Genes: NDST1 or NDST4 or NDST3 or NDST2 or ENSG00000272916

40. HMR_7217, EC 5.1.3.17
   heparan sulfate, precursor 10 => heparan sulfate, precursor 11  (Golgi apparatus)
   Genes: GLCE

41. HMR_7218, EC 2.8.2.-
   heparan sulfate, precursor 11 + 2 PAPS => 2 H+ + heparan sulfate, precursor 12 + 2 PAP  (Golgi apparatus)
   Genes: HS2ST1

42. HMR_7219, EC 2.8.2.-
   heparan sulfate, precursor 12 + 3 PAPS => 3 H+ + heparan sulfate, precursor 13 + 3 PAP  (Golgi apparatus)
   Genes: HS6ST1 or HS6ST2 or HS6ST3

43. HMR_7220, EC 2.8.2.23
   heparan sulfate, precursor 13 + PAPS => H+ + heparan sulfate, precursor 14 + PAP  (Golgi apparatus)
   Genes: HS3ST1 or HS3ST4 or HS3ST5

44. HMR_7221, EC 2.8.2.23, 2.8.2.29
   heparan sulfate, precursor 14 + PAPS => H+ + heparan sulfate, precursor 15 + PAP  (Golgi apparatus)
   Genes: HS3ST2 or HS3ST4 or HS3ST5

45. HMR_7222, EC 2.8.2.23, 2.8.2.30
   heparan sulfate, precursor 15 + PAPS => H+ + heparan sulfate proteoglycan + PAP  (Golgi apparatus)
   Genes: HS3ST1 or HS3ST3B1 or HS3ST3A1 or HS3ST6 or HS3ST4 or HS3ST5

Genes: XYLT2, XYLT1, B4GALT7, B3GALT6, B3GAT1, B3GAT2, B3GAT3, CSGALNACT1, CSGALNACT2, EXTL3, EXTL2, EXT2, EXT1, EXTL1, NDST1, NDST4, NDST3, NDST2, ENSG00000272916, GLCE, HS2ST1, HS6ST1, HS6ST2, HS6ST3, HS3ST1, HS3ST4, HS3ST5, HS3ST2, HS3ST3B1, HS3ST3A1, HS3ST6, CHST12, CHST14, CHST11, CHST13, CHST7, CHPF2, CHPF, CHSY1, CHSY3, DSE, UST, CHST3, CHST15